model_Cauris2020 (icakin/Candidas): Carbon metabolism
Organism: an organism or community that the file does not name
87 reactions and 96 genes.

1. 2-Phospho-D-glycerate <=> Phosphoenolpyruvate + H2O (R00658__cyto), EC 4.2.1.11
   C00631_2-Phospho-D-glycerate ⇌ C00074_Phosphoenolpyruvate + C00001  (cytoplasmic)
   Genes: XP_025342243.1

2. S-Formylglutathione + H2O => Formate + Glutathione (R00527__cyto), EC 3.1.2.12
   C01031_S-Formylglutathione + C00001 → C00058_Formate + C00051_Glutathione  (cytoplasmic)
   Genes: XP_025340056.1

3. Glutathione + Formaldehyde => S-(Hydroxymethyl)glutathione (R06982__cyto), EC 4.4.1.22
   C00051_Glutathione + C00067_Formaldehyde → C14180_S-(Hydroxymethyl)glutathione  (cytoplasmic)

4. S-(Hydroxymethyl)glutathione + NAD+ => S-Formylglutathione + NADH + H+ (R06983__cyto), EC 1.1.1.284
   C14180_S-(Hydroxymethyl)glutathione + C00003_NAD+ → C00004_NADH + C01031_S-Formylglutathione + C00080_H+  (cytoplasmic)
   Genes: XP_025341281.1

5. NAD+ + Succinate <=> NADH + H+ + Fumarate (R00402__cyto), EC 1.3.1.6
   C00042_Succinate + C00003_NAD+ ⇌ C00004_NADH + C00080_H+ + C00122_Fumarate  (cytoplasmic)
   Genes: XP_025339979.1 or XP_025340151.1

6. NAD+ + (S)-Malate <=> NADH + Oxaloacetate + H+ (R00342__cyto), EC 1.1.1.37, 1.1.1.299
   C00003_NAD+ + C00149_(S)-Malate ⇌ C00036_Oxaloacetate + C00004_NADH + C00080_H+  (cytoplasmic)
   Genes: XP_025339631.1

7. 3-Phospho-D-glycerate + NAD+ <=> 3-Phosphonooxypyruvate + NADH + H+ (R01513__cyto), EC 1.1.1.95
   C00003_NAD+ + C00197_3-Phospho-D-glycerate ⇌ C03232_3-Phosphonooxypyruvate + C00004_NADH + C00080_H+  (cytoplasmic)
   Genes: XP_025342378.1

8. 5-Methyltetrahydrofolate + NAD+ <=> 5,10-Methylenetetrahydrofolate + NADH + H+ (R07168__cyto), EC 1.5.1.20
   C00003_NAD+ + C00440_5-Methyltetrahydrofolate ⇌ C00143_5,10-Methylenetetrahydrofolate + C00004_NADH + C00080_H+  (cytoplasmic)
   Genes: XP_025342293.1 or XP_025343176.1

9. D-Glycerate + NAD+ <=> Hydroxypyruvate + NADH + H+ (R01388__cyto), EC 1.1.1.29, 1.1.1.26
   C00003_NAD+ + C00258_D-Glycerate ⇌ C00004_NADH + C00168_Hydroxypyruvate + C00080_H+  (cytoplasmic)
   Genes: XP_025340417.1 or XP_025340439.1 or XP_025341008.1 or XP_025341358.1

10. D-Glyceraldehyde 3-phosphate + Orthophosphate + NAD+ <=> 3-Phospho-D-glyceroyl phosphate + NADH + H+ (R01061__cyto), EC 1.2.1.59, 1.2.1.12
   C00118_D-Glyceraldehyde 3-phosphate + C00003_NAD+ + C00009_Orthophosphate ⇌ C00004_NADH + C00080_H+ + C00236_3-Phospho-D-glyceroyl phosphate  (cytoplasmic)
   Genes: XP_025340452.1 or XP_025344088.1

11. L-Glutamate + NADP+ + H2O <=> 2-Oxoglutarate + Ammonia + NADPH + H+ (R00248__cyto), EC 1.4.1.4, 1.4.1.3, 1.4.1.13
   C00025_L-Glutamate + C00006_NADP+ + C00001 ⇌ C00014_Ammonia + C00005_NADPH + C00026_2-Oxoglutarate + C00080_H+  (cytoplasmic)
   Genes: XP_025339610.1 or XP_025339952.1

12. Isocitrate + NADP+ <=> 2-Oxoglutarate + CO2 + NADPH + H+ (R00267__cyto), EC 1.1.1.42
   C00006_NADP+ + C00311_Isocitrate ⇌ C00005_NADPH + C00026_2-Oxoglutarate + C00080_H+ + C00011  (cytoplasmic)
   Genes: XP_025339834.1 or XP_025341569.1

13. Glycine + 2-Oxoglutarate <=> Glyoxylate + L-Glutamate (R00372__cyto), EC 2.6.1.44, 2.6.1.4
   C00037_Glycine + C00026_2-Oxoglutarate ⇌ C00048_Glyoxylate + C00025_L-Glutamate  (cytoplasmic)

14. O-Phospho-L-serine + 2-Oxoglutarate <=> 3-Phosphonooxypyruvate + L-Glutamate (R04173__cyto), EC 2.6.1.52
   C01005_O-Phospho-L-serine + C00026_2-Oxoglutarate ⇌ C03232_3-Phosphonooxypyruvate + C00025_L-Glutamate  (cytoplasmic)
   Genes: XP_025340322.1

15. L-Aspartate + 2-Oxoglutarate <=> Oxaloacetate + L-Glutamate (R00355__cyto), EC 2.6.1.1
   C00049_L-Aspartate + C00026_2-Oxoglutarate ⇌ C00036_Oxaloacetate + C00025_L-Glutamate  (cytoplasmic)

16. ATP + Oxaloacetate => ADP + Phosphoenolpyruvate + CO2 (R00341__cyto), EC 5.1.1.24
   C00036_Oxaloacetate + C00002_ATP → C00008_ADP + C00074_Phosphoenolpyruvate + C00011  (cytoplasmic)
   Genes: XP_025341195.1

17. ATP + 3-Phospho-D-glycerate <=> ADP + 3-Phospho-D-glyceroyl phosphate (R01512__cyto), EC 2.7.2.3
   C00002_ATP + C00197_3-Phospho-D-glycerate ⇌ C00008_ADP + C00236_3-Phospho-D-glyceroyl phosphate  (cytoplasmic)
   Genes: XP_025341015.1

18. ADP + Phosphoenolpyruvate => ATP + Pyruvate (R00200__cyto), EC 2.7.1.40
   C00008_ADP + C00074_Phosphoenolpyruvate → C00002_ATP + C00022_Pyruvate  (cytoplasmic)
   Genes: XP_025340747.1

19. ATP + D-Fructose 6-phosphate => ADP + D-Fructose 1,6-bisphosphate (R00756__cyto), EC 1.14.14.30
   C00002_ATP + C00085_D-Fructose 6-phosphate → C00008_ADP + C00354_D-Fructose 1,6-bisphosphate  (cytoplasmic)
   Genes: XP_025340245.1 or XP_025341699.1

20. Tetrahydrofolate + Formate + ATP <=> ADP + Orthophosphate + 10-Formyltetrahydrofolate (R00943__cyto), EC 6.3.4.3
   C00101_Tetrahydrofolate + C00058_Formate + C00002_ATP ⇌ C00008_ADP + C00009_Orthophosphate + C00234_10-Formyltetrahydrofolate  (cytoplasmic)
   Genes: XP_025341200.1 or XP_025342445.1

21. D-Fructose 1,6-bisphosphate + H2O => D-Fructose 6-phosphate + Orthophosphate (R00762__cyto), EC 3.1.3.11
   C00354_D-Fructose 1,6-bisphosphate + C00001 → C00009_Orthophosphate + C00085_D-Fructose 6-phosphate  (cytoplasmic)
   Genes: XP_025342485.1

22. D-Fructose 6-phosphate + D-Glyceraldehyde 3-phosphate <=> D-Erythrose 4-phosphate + D-Xylulose 5-phosphate (R01067__cyto), EC 2.2.1.1
   C00118_D-Glyceraldehyde 3-phosphate + C00085_D-Fructose 6-phosphate ⇌ C00279_D-Erythrose 4-phosphate + C00231_D-Xylulose 5-phosphate  (cytoplasmic)
   Genes: XP_025340731.1

23. Sedoheptulose 7-phosphate + D-Glyceraldehyde 3-phosphate <=> D-Ribose 5-phosphate + D-Xylulose 5-phosphate (R01641__cyto), EC 2.2.1.1
   C05382_Sedoheptulose 7-phosphate + C00118_D-Glyceraldehyde 3-phosphate ⇌ C00231_D-Xylulose 5-phosphate + C00117_D-Ribose 5-phosphate  (cytoplasmic)
   Genes: XP_025340731.1

24. D-Ribose 5-phosphate <=> D-Ribulose 5-phosphate (R01056__cyto), EC 5.3.1.6
   C00117_D-Ribose 5-phosphate ⇌ C00199_D-Ribulose 5-phosphate  (cytoplasmic)
   Genes: XP_025342165.1

25. D-Ribulose 5-phosphate <=> D-Xylulose 5-phosphate (R01529__cyto), EC 5.1.3.1
   C00199_D-Ribulose 5-phosphate ⇌ C00231_D-Xylulose 5-phosphate  (cytoplasmic)
   Genes: XP_025339753.1

26. beta-D-Fructose 6-phosphate + D-Glyceraldehyde 3-phosphate <=> D-Erythrose 4-phosphate + D-Xylulose 5-phosphate (R01830__cyto), EC 2.2.1.1
   C05345_beta-D-Fructose 6-phosphate + C00118_D-Glyceraldehyde 3-phosphate ⇌ C00279_D-Erythrose 4-phosphate + C00231_D-Xylulose 5-phosphate  (cytoplasmic)
   Genes: XP_025340731.1

27. Sedoheptulose 7-phosphate + D-Glyceraldehyde 3-phosphate <=> D-Erythrose 4-phosphate + beta-D-Fructose 6-phosphate (R01827__cyto), EC 2.2.1.2
   C05382_Sedoheptulose 7-phosphate + C00118_D-Glyceraldehyde 3-phosphate ⇌ C00279_D-Erythrose 4-phosphate + C05345_beta-D-Fructose 6-phosphate  (cytoplasmic)
   Genes: XP_025342550.1

28. Sedoheptulose 1,7-bisphosphate <=> Glycerone phosphate + D-Erythrose 4-phosphate (R01829__cyto), EC 4.1.2.13
   C00447_Sedoheptulose 1,7-bisphosphate ⇌ C00111_Glycerone phosphate + C00279_D-Erythrose 4-phosphate  (cytoplasmic)
   Genes: XP_025342563.1

29. beta-D-Fructose 1,6-bisphosphate <=> Glycerone phosphate + D-Glyceraldehyde 3-phosphate (R01070__cyto), EC 4.1.2.13
   C05378_beta-D-Fructose 1,6-bisphosphate ⇌ C00111_Glycerone phosphate + C00118_D-Glyceraldehyde 3-phosphate  (cytoplasmic)
   Genes: XP_025342563.1

30. D-Glyceraldehyde 3-phosphate <=> Glycerone phosphate (R01015__cyto), EC 2.4.1.205
   C00118_D-Glyceraldehyde 3-phosphate ⇌ C00111_Glycerone phosphate  (cytoplasmic)
   Genes: XP_025341029.1

31. D-Fructose 1,6-bisphosphate <=> Glycerone phosphate + D-Glyceraldehyde 3-phosphate (R01068__cyto), EC 4.1.2.13
   C00354_D-Fructose 1,6-bisphosphate ⇌ C00111_Glycerone phosphate + C00118_D-Glyceraldehyde 3-phosphate  (cytoplasmic)
   Genes: XP_025342563.1

32. ATP + beta-D-Fructose 6-phosphate => ADP + beta-D-Fructose 1,6-bisphosphate (R04779__cyto), EC 2.7.1.11
   C00002_ATP + C05345_beta-D-Fructose 6-phosphate → C05378_beta-D-Fructose 1,6-bisphosphate + C00008_ADP  (cytoplasmic)
   Genes: XP_025340245.1 or XP_025341699.1

33. beta-D-Fructose 1,6-bisphosphate + H2O => beta-D-Fructose 6-phosphate + Orthophosphate (R04780__cyto), EC 3.1.3.11
   C05378_beta-D-Fructose 1,6-bisphosphate + C00001 → C05345_beta-D-Fructose 6-phosphate + C00009_Orthophosphate  (cytoplasmic)
   Genes: XP_025342485.1

34. alpha-D-Glucose 6-phosphate <=> beta-D-Fructose 6-phosphate (R02740__cyto), EC 5.3.1.9
   C00668_alpha-D-Glucose 6-phosphate ⇌ C05345_beta-D-Fructose 6-phosphate  (cytoplasmic)
   Genes: XP_025339672.1

35. ATP + D-Ribose 5-phosphate <=> AMP + 5-Phospho-alpha-D-ribose 1-diphosphate (R01049__cyto), EC 2.7.6.1
   C00002_ATP + C00117_D-Ribose 5-phosphate ⇌ C00020_AMP + C00119_5-Phospho-alpha-D-ribose 1-diphosphate  (cytoplasmic)
   Genes: XP_025340933.1 or XP_025341871.1 or XP_025342004.1 or XP_025344156.1

36. ATP + Acetyl-CoA + H+ + HCO3- => Orthophosphate + ADP + Malonyl-CoA (R00742__cyto), EC 6.4.1.2
   C00024_Acetyl-CoA + C00002_ATP + C00080_H+ + C00288_HCO3- → C00008_ADP + C00009_Orthophosphate + C00083_Malonyl-CoA  (cytoplasmic)
   Genes: XP_025339867.1

37. ATP + Glycerone => ADP + Glycerone phosphate (R01011__cyto), EC 2.7.1.29
   C00184_Glycerone + C00002_ATP → C00008_ADP + C00111_Glycerone phosphate  (cytoplasmic)
   Genes: XP_025344224.1

38. ATP + Acetate + CoA => AMP + Diphosphate + Acetyl-CoA (R00235__cyto), EC 6.2.1.1
   C00002_ATP + C00010_CoA + C00033_Acetate → C00024_Acetyl-CoA + C00020_AMP + C00013_Diphosphate  (cytoplasmic)
   Genes: XP_025340510.1 or XP_025342973.1

39. 2 Acetyl-CoA => CoA + Acetoacetyl-CoA (R00238__cyto), EC 2.3.1.9, 2.3.1.16
   2 C00024_Acetyl-CoA → C00010_CoA + C00332_Acetoacetyl-CoA  (cytoplasmic)
   Genes: XP_025343189.1 or XP_025344328.1

40. 3-Hydroxypropanoate + CoA <=> 3-Hydroxypropionyl-CoA + H2O (R03158__cyto), EC 3.1.2.4
   C01013_3-Hydroxypropanoate + C00010_CoA ⇌ C05668_3-Hydroxypropionyl-CoA + C00001  (cytoplasmic)
   Genes: XP_025339645.1

41. O-Phospho-L-serine + H2O => L-Serine + Orthophosphate (R00582__cyto), EC 3.1.3.3
   C01005_O-Phospho-L-serine + C00001 → C00065_L-Serine + C00009_Orthophosphate  (cytoplasmic)
   Genes: XP_025340340.1

42. 5,10-Methylenetetrahydrofolate + Glycine + H2O <=> Tetrahydrofolate + L-Serine (R00945__cyto), EC 2.1.2.1
   C00037_Glycine + C00143_5,10-Methylenetetrahydrofolate + C00001 ⇌ C00101_Tetrahydrofolate + C00065_L-Serine  (cytoplasmic)
   Genes: XP_025342547.1 or XP_025343133.1

43. L-Serine => Pyruvate + Ammonia (R00220__cyto), EC 4.3.1.19
   C00065_L-Serine → C00014_Ammonia + C00022_Pyruvate  (cytoplasmic)
   Genes: XP_025340320.1 or XP_025341535.1 or XP_025342032.1

44. Formamide + H2O <=> Formate + Ammonia (R00524__cyto), EC 3.5.1.49
   C00488_Formamide + C00001 ⇌ C00014_Ammonia + C00058_Formate  (cytoplasmic)
   Genes: XP_025343677.1

45. Formate + NAD+ => H+ + CO2 + NADH (R00519__cyto), EC 1.17.1.9
   C00058_Formate + C00003_NAD+ → C00004_NADH + C00080_H+ + C00011  (cytoplasmic)
   Genes: XP_025341210.1

46. Glycine + Tetrahydrofolate + NAD+ => 5,10-Methylenetetrahydrofolate + Ammonia + CO2 + NADH + H+ (R01221__cyto), EC 2.1.2.10
   C00101_Tetrahydrofolate + C00037_Glycine + C00003_NAD+ → C00014_Ammonia + C00143_5,10-Methylenetetrahydrofolate + C00004_NADH + C00080_H+ + C00011  (cytoplasmic)
   Genes: XP_025339830.1 or XP_025339990.1 or XP_025340725.1 or XP_025343944.1

47. D-Glucono-1,5-lactone 6-phosphate + H2O => 6-Phospho-D-gluconate (R02035__cyto), EC 3.1.1.31
   C01236_D-Glucono-1,5-lactone 6-phosphate + C00001 → C00345_6-Phospho-D-gluconate  (cytoplasmic)
   Genes: XP_025342457.1 or XP_025343114.1

48. 6-Phospho-D-gluconate + NADP+ => D-Ribulose 5-phosphate + CO2 + NADPH + H+ (R01528__cyto), EC 1.1.1.44, 1.1.1.351
   C00006_NADP+ + C00345_6-Phospho-D-gluconate → C00005_NADPH + C00080_H+ + C00199_D-Ribulose 5-phosphate + C00011  (cytoplasmic)
   Genes: XP_025343524.1

49. (S)-Malate <=> Fumarate + H2O (R01082__cyto), EC 4.2.1.2
   C00149_(S)-Malate ⇌ C00122_Fumarate + C00001  (cytoplasmic)
   Genes: XP_025344070.1

50. Sedoheptulose 1,7-bisphosphate + H2O => Sedoheptulose 7-phosphate + Orthophosphate (R01845__cyto), EC 3.1.3.11
   C00447_Sedoheptulose 1,7-bisphosphate + C00001 → C05382_Sedoheptulose 7-phosphate + C00009_Orthophosphate  (cytoplasmic)
   Genes: XP_025340854.1 or XP_025341834.1 or XP_025342485.1 or XP_025342652.1 or XP_025342994.1 or XP_025343016.1 or XP_025343521.1 or XP_025343755.1

51. H2O + Acetyl-CoA + Oxaloacetate => CoA + Citrate (R00351__cyto), EC 2.3.3.3, 2.3.3.1
   C00024_Acetyl-CoA + C00036_Oxaloacetate + C00001 → C00158_Citrate + C00010_CoA  (cytoplasmic)
   Genes: XP_025341180.1

52. 2-Oxoglutarate + CoA + NAD+ => Succinyl-CoA + CO2 + NADH + H+ (R08549__cyto), EC 2.3.1.61
   C00026_2-Oxoglutarate + C00010_CoA + C00003_NAD+ → C00091_Succinyl-CoA + C00004_NADH + C00080_H+ + C00011  (cytoplasmic)
   Genes: XP_025339830.1 or XP_025340084.1 or XP_025343511.1

53. ATP + alpha-D-Glucose => ADP + alpha-D-Glucose 6-phosphate (R01786__cyto), EC 2.7.1.2, 2.7.1.1
   C00267_alpha-D-Glucose + C00002_ATP → C00008_ADP + C00668_alpha-D-Glucose 6-phosphate  (cytoplasmic)
   Genes: XP_025342548.1 or XP_025343090.1 or XP_025343315.1

54. L-Serine => Pyruvate + Ammonia (R00220__pero), EC 4.3.1.17
   C00065_L-Serine → C00014_Ammonia + C00022_Pyruvate  (peroxisome)
   Genes: XP_025340320.1 or XP_025341535.1 or XP_025342032.1

55. O-Acetyl-L-serine + Hydrogen sulfide => L-Cysteine + Acetate (R00897__cyto), EC 2.5.1.65, 2.5.1.47
   C00283_Hydrogen sulfide + C00979_O-Acetyl-L-serine → C00097_L-Cysteine + C00033_Acetate  (cytoplasmic)
   Genes: XP_025340642.1

56. NAD+ + (S)-Malate <=> NADH + Oxaloacetate + H+ (R00342__mito), EC 1.1.1.37
   C00149_(S)-Malate + C00003_NAD+ ⇌ C00080_H+ + C00036_Oxaloacetate + C00004_NADH  (mitochondria)
   Genes: XP_025339631.1

57. 5-Methyltetrahydrofolate + NAD+ <=> 5,10-Methylenetetrahydrofolate + NADH + H+ (R07168__mito), EC 1.5.1.20
   C00440_5-Methyltetrahydrofolate + C00003_NAD+ ⇌ C00080_H+ + C00143_5,10-Methylenetetrahydrofolate + C00004_NADH  (mitochondria)
   Genes: XP_025342293.1 or XP_025343176.1

58. ATP + Pyruvate + H+ + HCO3- <=> Orthophosphate + ADP + Oxaloacetate (R00344__mito), EC 6.4.1.1
   C00002_ATP + C00080_H+ + C00288_HCO3- + C00022_Pyruvate ⇌ C00008_ADP + C00009_Orthophosphate + C00036_Oxaloacetate  (mitochondria)
   Genes: XP_025342524.1

59. ATP + Succinate + CoA <=> ADP + Orthophosphate + Succinyl-CoA (R00405__mito), EC 6.2.1.5
   C00002_ATP + C00010_CoA + C00042_Succinate ⇌ C00008_ADP + C00091_Succinyl-CoA + C00009_Orthophosphate  (mitochondria)
   Genes: XP_025339919.1

60. H2O + Acetyl-CoA + Oxaloacetate => CoA + Citrate (R00351__mito), EC 2.3.3.16, 2.3.3.3, 2.3.3.1
   C00001 + C00036_Oxaloacetate + C00024_Acetyl-CoA → C00158_Citrate + C00010_CoA  (mitochondria)
   Genes: XP_025341180.1

61. Pyruvate + CoA + NAD+ => Acetyl-CoA + CO2 + NADH + H+ (R00209__mito), EC 1.2.4.1, 2.3.1.12, 1.8.1.4
   C00003_NAD+ + C00010_CoA + C00022_Pyruvate → C00011 + C00080_H+ + C00004_NADH + C00024_Acetyl-CoA  (mitochondria)
   Genes: XP_025339830.1 or XP_025342530.1 or XP_025343139.1 or XP_025344579.1

62. Isocitrate + NADP+ <=> 2-Oxoglutarate + CO2 + NADPH + H+ (R00267__mito), EC 1.1.1.42
   C00311_Isocitrate + C00006_NADP+ ⇌ C00005_NADPH + C00011 + C00080_H+ + C00026_2-Oxoglutarate  (mitochondria)
   Genes: XP_025339834.1 or XP_025341569.1

63. 5,10-Methylenetetrahydrofolate + NADP+ <=> 5,10-Methenyltetrahydrofolate + NADPH (R01220__mito), EC 1.5.1.5
   C00006_NADP+ + C00143_5,10-Methylenetetrahydrofolate ⇌ C00005_NADPH + C00445_5,10-Methenyltetrahydrofolate  (mitochondria)
   Genes: XP_025341200.1 or XP_025342445.1

64. 5,10-Methenyltetrahydrofolate + H2O <=> 10-Formyltetrahydrofolate + H+ (R01655__mito), EC 3.5.4.9
   C00001 + C00445_5,10-Methenyltetrahydrofolate ⇌ C00080_H+ + C00234_10-Formyltetrahydrofolate  (mitochondria)
   Genes: XP_025341200.1 or XP_025342445.1

65. ATP + Acetyl-CoA + H+ + HCO3- => Orthophosphate + ADP + Malonyl-CoA (R00742__mito), EC 6.4.1.2
   C00002_ATP + C00080_H+ + C00288_HCO3- + C00024_Acetyl-CoA → C00008_ADP + C00083_Malonyl-CoA + C00009_Orthophosphate  (mitochondria)
   Genes: XP_025339867.1

66. L-Alanine + 2-Oxoglutarate <=> Pyruvate + L-Glutamate (R00258__mito), EC 2.6.1.2
   C00041_L-Alanine + C00026_2-Oxoglutarate ⇌ C00025_L-Glutamate + C00022_Pyruvate  (mitochondria)
   Genes: XP_025340878.1

67. L-Aspartate + 2-Oxoglutarate <=> Oxaloacetate + L-Glutamate (R00355__mito), EC 2.6.1.1
   C00049_L-Aspartate + C00026_2-Oxoglutarate ⇌ C00025_L-Glutamate + C00036_Oxaloacetate  (mitochondria)

68. 2-Oxoglutarate + CoA + NAD+ => Succinyl-CoA + CO2 + NADH + H+ (R08549__mito), EC 1.2.4.2, 1.8.1.4
   C00003_NAD+ + C00010_CoA + C00026_2-Oxoglutarate → C00011 + C00091_Succinyl-CoA + C00080_H+ + C00004_NADH  (mitochondria)
   Genes: XP_025339830.1 or XP_025340084.1 or XP_025343511.1

69. Citrate => Isocitrate (R01324__mito), EC 4.2.1.3
   C00158_Citrate → C00311_Isocitrate  (mitochondria)
   Genes: XP_025340868.1 or XP_025341358.1 or XP_025344234.1

70. Isocitrate + NAD+ => 2-Oxoglutarate + CO2 + NADH + H+ (R00709__mito), EC 1.1.1.41
   C00003_NAD+ + C00311_Isocitrate → C00011 + C00080_H+ + C00026_2-Oxoglutarate + C00004_NADH  (mitochondria)
   Genes: XP_025341282.1 or XP_025341845.1

71. 5,10-Methylenetetrahydrofolate + Glycine + H2O <=> Tetrahydrofolate + L-Serine (R00945__mito), EC 2.1.2.1
   C00037_Glycine + C00001 + C00143_5,10-Methylenetetrahydrofolate ⇌ C00065_L-Serine + C00101_Tetrahydrofolate  (mitochondria)
   Genes: XP_025342547.1 or XP_025343133.1

72. L-Serine => Pyruvate + Ammonia (R00220__mito), EC 4.3.1.19
   C00065_L-Serine → C00022_Pyruvate + C00014_Ammonia  (mitochondria)
   Genes: XP_025340320.1 or XP_025341535.1 or XP_025342032.1

73. Glycine + Tetrahydrofolate + NAD+ => 5,10-Methylenetetrahydrofolate + Ammonia + CO2 + NADH + H+ (R01221__mito), EC 1.4.4.2, 2.1.2.10, 1.8.1.4
   C00037_Glycine + C00003_NAD+ + C00101_Tetrahydrofolate → C00011 + C00080_H+ + C00143_5,10-Methylenetetrahydrofolate + C00014_Ammonia + C00004_NADH  (mitochondria)
   Genes: XP_025339830.1 or XP_025339990.1 or XP_025340725.1 or XP_025343944.1

74. FADH2 + Crotonoyl-CoA => Butanoyl-CoA + FAD (R01175__cyto), EC 1.3.8.1, 1.3.8.7, 1.3.3.6
   C00877_Crotonoyl-CoA + C01352_FADH2 → C00136_Butanoyl-CoA + C00016_FAD  (cytoplasmic)
   Genes: XP_025340743.1 or XP_025340904.1 or XP_025340905.1

75. 2-Phospho-D-glycerate <=> 3-Phospho-D-glycerate (R01518__cyto), EC 5.4.2.12, 5.4.2.11
   C00631_2-Phospho-D-glycerate ⇌ C00197_3-Phospho-D-glycerate  (cytoplasmic)
   Genes: XP_025340516.1 or XP_025341764.1

76. ATP + Glycerone => ADP + Glycerone phosphate (R01011__mito), EC 2.7.1.29
   C00184_Glycerone + C00002_ATP → C00008_ADP + C00111_Glycerone phosphate  (mitochondria)
   Genes: XP_025344224.1

77. (S)-Malate + NAD+ => Pyruvate + CO2 + NADH + H+ (R00214__cyto), EC 1.1.1.39
   C00003_NAD+ + C00149_(S)-Malate → C00004_NADH + C00022_Pyruvate + C00080_H+ + C00011  (cytoplasmic)
   Genes: XP_025342797.1

78. (S)-Malate + NAD+ => Pyruvate + CO2 + NADH + H+ (R00214__mito), EC 1.1.1.38
   C00149_(S)-Malate + C00003_NAD+ → C00011 + C00080_H+ + C00022_Pyruvate + C00004_NADH  (mitochondria)
   Genes: XP_025342797.1

79. Isocitrate => Succinate + Glyoxylate (R00479__pero), EC 4.1.3.1
   C00311_Isocitrate → C00042_Succinate + C00048_Glyoxylate  (peroxisome)
   Genes: XP_025340519.1

80. H2O + Acetyl-CoA + Glyoxylate => CoA + (S)-Malate (R00472__pero), EC 2.3.3.9
   C00048_Glyoxylate + C00001 + C00024_Acetyl-CoA → C00149_(S)-Malate + C00010_CoA  (peroxisome)
   Genes: XP_025341421.1

81. NAD+ + (S)-Malate <=> NADH + Oxaloacetate + H+ (R00342__pero), EC 1.1.1.37
   C00003_NAD+ + C00149_(S)-Malate ⇌ C00036_Oxaloacetate + C00004_NADH + C00080_H+  (peroxisome)
   Genes: XP_025339631.1

82. H2O + Acetyl-CoA + Oxaloacetate => CoA + Citrate (R00351__pero), EC 2.3.3.3, 2.3.3.1
   C00036_Oxaloacetate + C00001 + C00024_Acetyl-CoA → C00010_CoA + C00158_Citrate  (peroxisome)
   Genes: XP_025341180.1

83. Isocitrate + NAD+ => 2-Oxoglutarate + CO2 + NADH + H+ (R00709__cyto), EC 1.1.1.286, 1.1.1.41
   C00003_NAD+ + C00311_Isocitrate → C00026_2-Oxoglutarate + C00004_NADH + C00080_H+ + C00011  (cytoplasmic)
   Genes: XP_025341282.1 or XP_025341845.1

84. 2 Hydrogen peroxide => 2 H2O + Oxygen (R00009__pero), EC 1.11.1.6, 1.11.1.21
   2 C00027_Hydrogen peroxide → C00007_Oxygen + 2 C00001  (peroxisome)
   Genes: XP_025343574.1

85. NADP+ + beta-D-Glucose 6-phosphate => NADPH + H+ + D-Glucono-1,5-lactone 6-phosphate (R02736__cyto), EC 1.1.1.363
   C01172_beta-D-Glucose 6-phosphate + C00006_NADP+ → C00005_NADPH + C01236_D-Glucono-1,5-lactone 6-phosphate + C00080_H+  (cytoplasmic)
   Genes: XP_025344388.1

86. Propanoyl-CoA + Oxygen <=> Propenoyl-CoA + Hydrogen peroxide (R12356__cyto), EC 1.3.3.6
   C00007_Oxygen + C00100_Propanoyl-CoA ⇌ C00027_Hydrogen peroxide + C00894_Propenoyl-CoA  (cytoplasmic)
   Genes: XP_025340743.1 or XP_025340904.1 or XP_025340905.1

87. 2 Hydrogen peroxide => 2 H2O + Oxygen (R00009__cyto), EC 1.11.1.21, 1.11.1.6
   2 C00027_Hydrogen peroxide → C00007_Oxygen + 2 C00001  (cytoplasmic)
   Genes: XP_025343574.1

Genes: XP_025342243.1, XP_025340056.1, XP_025339610.1, XP_025339952.1, XP_025340320.1, XP_025341535.1, XP_025342032.1, XP_025341180.1, XP_025341200.1, XP_025342445.1, XP_025342524.1, XP_025339645.1, XP_025340245.1, XP_025341699.1, XP_025340340.1, XP_025339919.1, XP_025339830.1, XP_025342530.1, XP_025343139.1, XP_025344579.1, XP_025341195.1, XP_025340642.1, XP_025342563.1, XP_025342165.1, XP_025340868.1, XP_025341358.1, XP_025344234.1, XP_025342457.1, XP_025343114.1, XP_025339631.1, XP_025339979.1, XP_025340151.1, XP_025344070.1, XP_025340731.1, XP_025341421.1, XP_025340743.1, XP_025340904.1, XP_025340905.1, XP_025340516.1, XP_025341764.1, XP_025340933.1, XP_025341871.1, XP_025342004.1, XP_025344156.1, XP_025342378.1, XP_025342550.1, XP_025343677.1, XP_025339867.1, XP_025341029.1, XP_025344224.1, XP_025340510.1, XP_025342973.1, XP_025341015.1, XP_025340322.1, XP_025341282.1, XP_025341845.1, XP_025342547.1, XP_025343133.1, XP_025342797.1, XP_025340519.1, XP_025339753.1, XP_025343574.1, XP_025339990.1, XP_025340725.1, XP_025343944.1, XP_025343189.1, XP_025344328.1, XP_025342293.1, XP_025343176.1, XP_025340417.1, XP_025340439.1, XP_025341008.1, XP_025341210.1, XP_025340747.1, XP_025340878.1, XP_025340084.1, XP_025343511.1, XP_025343524.1, XP_025339834.1, XP_025341569.1, XP_025339672.1, XP_025341281.1, XP_025342485.1, XP_025344388.1, XP_025340854.1, XP_025341834.1, XP_025342652.1, XP_025342994.1, XP_025343016.1, XP_025343521.1, XP_025343755.1, XP_025342548.1, XP_025343090.1, XP_025343315.1, XP_025340452.1, XP_025344088.1